A KEGG organism pathway
Organism: Diabrotica virgifera virgifera (western corn rootworm) (Eukaryotes > Animals > Insects > Coleoptera) (part 4 of 9)
The steps and any description are KEGG's general ones. This genome's genes are matched to them by orthology.

Reaction sequence 48
2. 4-Aminobutanoate <=> Succinate semialdehyde. 4-Aminobutanoate + 2-Oxoglutarate <=> Succinate semialdehyde + L-Glutamate (R01648, EC 2.6.1.19). Catalysed by 4-aminobutyrate aminotransferase / (S)-3-amino-2-methylpropionate transaminase: 114326932, 114326934, 114327771, 126889617.
3. Succinate semialdehyde <=> Succinate. Succinate semialdehyde + NAD+ + H2O <=> Succinate + NADH + H+ (R00713, EC 1.2.1.24). Catalysed by succinate-semialdehyde dehydrogenase: Ssadh (114330366).

Reaction sequence 49
1. Dimethylallyl diphosphate + Isopentenyl diphosphate <=> Geranyl diphosphate. Dimethylallyl diphosphate + Isopentenyl diphosphate <=> Diphosphate + Geranyl diphosphate (R01658, EC 2.5.1.1). Catalysed by farnesyl diphosphate synthase: 114347074, 126881605, 126881606, 126881607, 126881608, Fpps (126881977), 126882005, 126887189, 126892028, 126892029, 126892030, 126892031; geranylgeranyl diphosphate synthase, type III: qm (114325237).
2. Geranyl diphosphate + Isopentenyl diphosphate <=> trans,trans-Farnesyl diphosphate. Geranyl diphosphate + Isopentenyl diphosphate <=> Diphosphate + trans,trans-Farnesyl diphosphate (R02003, EC 2.5.1.10). Catalysed by farnesyl diphosphate synthase: 114347074, 126881605, 126881606, 126881607, 126881608, Fpps, 126882005, 126887189, 126892028, 126892029, 126892030, 126892031; geranylgeranyl diphosphate synthase, type III: qm.
3. trans,trans-Farnesyl diphosphate + Isopentenyl diphosphate <=> Geranylgeranyl diphosphate. trans,trans-Farnesyl diphosphate + Isopentenyl diphosphate <=> Diphosphate + Geranylgeranyl diphosphate (R02061, EC 2.5.1.29). Catalysed by geranylgeranyl diphosphate synthase, type III: qm.

Reaction sequence 50
1. (Gal)2 (GlcA)1 (Xyl)1 (Ser)1 <=> (Gal)2 (GalNAc)1 (GlcA)1 (Xyl)1 (Ser)1. UDP-N-acetyl-D-galactosamine + G00157 <=> UDP + G00158 (R05929, EC 2.4.1.174). Catalysed by chondroitin sulfate N-acetylgalactosaminyltransferase 1/2: Csgalnact (126887302).
2. (Gal)2 (GalNAc)1 (GlcA)1 (Xyl)1 (Ser)1 <=> (Gal)2 (GalNAc)1 (GlcA)2 (Xyl)1 (Ser)1. UDP-D-glucuronate + G00158 <=> UDP + G00159 (R05931, EC 2.4.1.226). Catalysed by chondroitin polymerizing factor: Chpf (114336730); chondroitin sulfate synthase: Chsy (114343599).
3. (Gal)2 (GalNAc)1 (GlcA)2 (Xyl)1 (Ser)1 <=> (Gal)2 (GalNAc)2 (GlcA)2 (Xyl)1 (Ser)1. UDP-N-acetyl-D-galactosamine + G00159 <=> UDP + G00160 (R05932, EC 2.4.1.175). Catalysed by chondroitin polymerizing factor: Chpf; chondroitin sulfate synthase: Chsy.

Reaction sequence 51
1. (Gal)2 (GlcA)1 (Xyl)1 (Ser)1 <=> (Gal)2 (GlcA)1 (GlcNAc)1 (Xyl)1 (Ser)1. UDP-N-acetyl-D-glucosamine + G00157 <=> UDP + G00162 (R05930, EC 2.4.1.223). Catalysed by alpha-1,4-N-acetylglucosaminyltransferase EXTL3: botv (114340457).
2. (Gal)2 (GlcA)1 (GlcNAc)1 (Xyl)1 (Ser)1 <=> (Gal)2 (GlcA)2 (GlcNAc)1 (Xyl)1 (Ser)1. UDP-D-glucuronate + G00162 <=> UDP + G00163 (R05935, EC 2.4.1.225). Catalysed by glucuronyl/N-acetylglucosaminyl transferase EXT1: ttv (114336209); glucuronyl/N-acetylglucosaminyl transferase EXT2: sotv (114338127).
3. (Gal)2 (GlcA)2 (GlcNAc)1 (Xyl)1 (Ser)1 <=> (Gal)2 (GlcA)2 (GlcNAc)2 (Xyl)1 (Ser)1. UDP-N-acetyl-D-glucosamine + G00163 <=> UDP + G00164 (R05936, EC 2.4.1.224). Catalysed by alpha-1,4-N-acetylglucosaminyltransferase EXTL3: botv.

Reaction sequence 52
1. Triacylglycerol <=> 1,2-Diacyl-sn-glycerol. Triacylglycerol + H2O <=> 1,2-Diacyl-sn-glycerol + Fatty acid (R02250, EC 3.1.1.3). Catalysed by bile salt-stimulated lipase: 114345466; pancreatic triacylglycerol lipase: 114324773, 114334888, 114337794, 114337797, 126879983; patatin-like phospholipase domain-containing protein 2: 126884183.
2. 1,2-Diacyl-sn-glycerol <=> 1-Acylglycerol. 1,2-Diacyl-sn-glycerol + H2O <=> 1-Acylglycerol + Fatty acid (R02687, EC 3.1.1.3). Catalysed by bile salt-stimulated lipase: 114345466; pancreatic triacylglycerol lipase: 114324773, 114334888, 114337794, 114337797, 126879983; patatin-like phospholipase domain-containing protein 2: 126884183.
3. 1-Acylglycerol <=> Glycerol. 1-Acylglycerol + H2O <=> Glycerol + Fatty acid (R01351, EC 3.1.1.23). Catalysed by abhydrolase domain-containing protein 16A: 114336010.

Reaction sequence 53
1. alpha-D-Glucose <=> alpha-D-Glucose 6-phosphate. Reaction R01786 (114343821), as in step 1 of reaction sequence 9.
2. alpha-D-Glucose 6-phosphate <=> D-Glucose 1-phosphate. D-Glucose 1-phosphate <=> alpha-D-Glucose 6-phosphate (R00959, EC 5.4.2.2). Catalysed by phosphoglucomutase: Pgm1 (126888840); phosphoglucomutase / phosphopentomutase: 126883097.
3. D-Glucose 1-phosphate <=> UDP-glucose. UTP + D-Glucose 1-phosphate <=> Diphosphate + UDP-glucose (R00289, EC 2.7.7.9). Catalysed by UTP--glucose-1-phosphate uridylyltransferase: 126887247.

Reaction sequence 54
1. Choline <=> Choline phosphate. ATP + Choline <=> ADP + Choline phosphate (R01021, EC 2.7.1.32). Catalysed by choline/ethanolamine kinase: 126882278.
2. Choline phosphate <=> CDP-choline. CTP + Choline phosphate <=> Diphosphate + CDP-choline (R01890, EC 2.7.7.15). Catalysed by choline-phosphate cytidylyltransferase: 114332531.
3. CDP-choline <=> Phosphatidylcholine. CDP-choline + 1,2-Diacyl-sn-glycerol <=> CMP + Phosphatidylcholine (R01321, EC 2.7.8.2). Catalysed by choline/ethanolamine phosphotransferase: bbc (114329940).

Reaction sequence 55
1. Ethanolamine <=> Ethanolamine phosphate. ATP + Ethanolamine <=> ADP + Ethanolamine phosphate (R01468, EC 2.7.1.82). Catalysed by ethanolamine kinase: eas (114343216); choline/ethanolamine kinase: 126882278.
2. Ethanolamine phosphate <=> CDP-ethanolamine. CTP + Ethanolamine phosphate <=> Diphosphate + CDP-ethanolamine (R02038, EC 2.7.7.14). Catalysed by ethanolamine-phosphate cytidylyltransferase: 114327283.
3. CDP-ethanolamine <=> Phosphatidylethanolamine. CDP-ethanolamine + 1,2-Diacyl-sn-glycerol <=> CMP + Phosphatidylethanolamine (R02057, EC 2.7.8.1). Catalysed by ethanolaminephosphotransferase: 114337036; choline/ethanolamine phosphotransferase: bbc.

Reaction sequence 56
1. Octanoyl-[acp] <=> [Glycine cleavage system H]-N6-octanoyl-L-lysine. Octanoyl-[acp] + Glycine cleavage system H <=> [Glycine cleavage system H]-N6-octanoyl-L-lysine + Acyl-carrier protein (R12428, EC 2.3.1.181). Catalysed by lipoyl(octanoyl) transferase 2: Lipt2 (114342825).
2. [Glycine cleavage system H]-N6-octanoyl-L-lysine <=> Dihydrolipoylprotein. [Glycine cleavage system H]-N6-octanoyl-L-lysine + [Fe-S] cluster scaffold protein carrying a [4Fe-4S]2+ cluster + 2 S-Adenosyl-L-methionine + 2 Reduced [2Fe-2S] ferredoxin + 8 H+ <=> Dihydrolipoylprotein + [Fe-S] cluster scaffold protein + 2 Hydrogen sulfide + 4 Fe2+ + 2 L-Methionine + 2 5'-Deoxyadenosine + 2 Oxidized [2Fe-2S] ferredoxin (R12424, EC 2.8.1.8). Catalysed by lipoyl synthase: Las (114328949).
3. Dihydrolipoylprotein <=> Enzyme N6-(dihydrolipoyl)lysine. Dihydrolipoylprotein + Lipoyl-carrier protein E2 <=> Glycine cleavage system H + Enzyme N6-(dihydrolipoyl)lysine (R12432, EC 2.3.1.204). Catalysed by lipoyltransferase 1: 114343206.

Reaction sequence 57
1. 2,22,25-Trideoxyecdysone <=> 2,22-Dideoxyecdysone (R08133, EC 1.14.-.-). Catalysed by ecdysteroid 25-hydroxylase: phtm (114335897).
2. 2,22-Dideoxyecdysone <=> 2-Deoxyecdysone. 2,22-Dideoxyecdysone + Oxygen + 2 Reduced adrenal ferredoxin + 2 H+ <=> 2-Deoxyecdysone + 2 Oxidized adrenal ferredoxin + H2O (R08134, EC 1.14.15.44). Catalysed by 3-dehydro-2,22-dideoxyecdysone 22-hydroxylase: dib (114336405).
3. 2-Deoxyecdysone <=> Ecdysone (R08135, EC 1.14.-.-). Catalysed by ecdysteroid 2-hydroxylase: sad (126881410).
4. Ecdysone <=> 20-Hydroxyecdysone. Ecdysone + Reduced acceptor + Oxygen <=> 20-Hydroxyecdysone + Acceptor + H2O (R02374, EC 1.14.99.22). Catalysed by ecdysone 20-monooxygenase: shd (114338208).

Reaction sequence 58
1. D-Mannose <=> D-Mannose 6-phosphate. ATP + D-Mannose <=> ADP + D-Mannose 6-phosphate (R01326, EC 2.7.1.1). Catalysed by hexokinase: 114343821.
2. D-Mannose 6-phosphate <=> D-Mannose 1-phosphate (R01818, EC 5.4.2.8). Catalysed by phosphomannomutase: 114327555.
3. D-Mannose 1-phosphate <=> GDP-mannose. GTP + D-Mannose 1-phosphate <=> Diphosphate + GDP-mannose (R00885, EC 2.7.7.13). Catalysed by mannose-1-phosphate guanylyltransferase: Gmppa (126884215), Gmppb (126890762).

Reaction sequence 59
1. L-Arginine <=> L-Ornithine. L-Arginine + H2O <=> L-Ornithine + Urea (R00551, EC 3.5.3.1). Catalysed by arginase: arg (114328348).
2. L-Ornithine <=> Putrescine. L-Ornithine <=> Putrescine + CO2 (R00670, EC 4.1.1.17). Catalysed by ornithine decarboxylase: 114338766, 126883806, 126883807.

Reaction sequence 60
1. L-Glutamate <=> gamma-L-Glutamyl-L-cysteine. ATP + L-Glutamate + L-Cysteine <=> ADP + Orthophosphate + gamma-L-Glutamyl-L-cysteine (R00894, EC 6.3.2.2). Catalysed by glutamate---cysteine ligase catalytic subunit: 114326466; glutamate---cysteine ligase regulatory subunit: Gclm (126884431).
2. gamma-L-Glutamyl-L-cysteine <=> Glutathione. ATP + gamma-L-Glutamyl-L-cysteine + Glycine <=> ADP + Orthophosphate + Glutathione (R00497, EC 6.3.2.3). Catalysed by glutathione synthase: 126889276.

Reaction sequence 61
1. Sphingosine <=> Sphingosine 1-phosphate. Sphingosine + ATP <=> Sphingosine 1-phosphate + ADP (R01926, EC 2.7.1.91). Catalysed by sphingosine kinase: Sk2 (114327964).
2. Sphingosine 1-phosphate <=> Ethanolamine phosphate. Sphingosine 1-phosphate <=> Ethanolamine phosphate + Hexadecenal (R06516, EC 4.1.2.27). Catalysed by sphinganine-1-phosphate aldolase: 114326914.

Reaction sequence 62
1. Starch <=> D-Glucose 1-phosphate. Starch + Orthophosphate <=> Amylose + D-Glucose 1-phosphate (R02111, EC 2.4.1.1). Catalysed by glycogen phosphorylase: 114328968; glycogen debranching enzyme: 126880072.
2. D-Glucose 1-phosphate <=> D-Glucose 6-phosphate (R08639, EC 5.4.2.2). Catalysed by phosphoglucomutase: Pgm1.

Reaction sequence 63
1. GDP-mannose <=> GDP-4-dehydro-6-deoxy-D-mannose. GDP-mannose <=> GDP-4-dehydro-6-deoxy-D-mannose + H2O (R00888, EC 4.2.1.47). Catalysed by GDPmannose 4,6-dehydratase: Gmd (114325250).
2. GDP-4-dehydro-6-deoxy-D-mannose <=> GDP-L-fucose. GDP-L-fucose + NADP+ <=> GDP-4-dehydro-6-deoxy-D-mannose + NADPH + H+ (R05692, EC 1.1.1.271). Catalysed by GDP-L-fucose synthase: Gmer (114335306).

Reaction sequence 64 (genes listed for only part of it)
1. D-Ribulose 1,5-bisphosphate <=> 2-Phosphoglycolate + 3-Phospho-D-glycerate. Reaction R03140. No gene is listed for this step.
2. 2-Phosphoglycolate <=> Glycolate. 2-Phosphoglycolate + H2O <=> Glycolate + Orthophosphate (R01334, EC 3.1.3.18). Catalysed by phosphoglycolate phosphatase: 114326129.
3. Glycolate + Oxygen <=> Glyoxylate + Hydrogen peroxide (R00475, EC 1.1.3.15). Catalysed by (S)-2-hydroxy-acid oxidase: 114329665, 114329666, 114329668, 114344824, 114344833, 114344844, 126879103, 126879104, 126879106, 126879107, 126879173.
4. Hydrogen peroxide => Oxygen. 2 Hydrogen peroxide <=> Oxygen + 2 H2O (R00009, EC 1.11.1.6). Catalysed by catalase: 114326790, 114326791, 126883296, 126892258.
5. From the product of step 3: Glyoxylate + L-Glutamate <=> 2-Oxoglutarate + Glycine. Glycine + 2-Oxoglutarate <=> Glyoxylate + L-Glutamate (R00372, EC 2.6.1.44). Catalysed by alanine-glyoxylate transaminase / (R)-3-amino-2-methylpropionate-pyruvate transaminase: 126890078; alanine-glyoxylate transaminase / serine-glyoxylate transaminase / serine-pyruvate transaminase: 126887634.
- Alternative to step 5: Glyoxylate <=> Glycine. L-Alanine + Glyoxylate <=> Pyruvate + Glycine (R00369, EC 2.6.1.44). Catalysed by alanine-glyoxylate transaminase / (R)-3-amino-2-methylpropionate-pyruvate transaminase: 126890078; alanine-glyoxylate transaminase / serine-glyoxylate transaminase / serine-pyruvate transaminase: 126887634.
6. Glycine <=> L-Serine. Reaction R00945 (Shmt), as in step 1 of reaction sequence 27.
7. L-Serine + Glyoxylate <=> Hydroxypyruvate + Glycine (R00588, EC 2.6.1.45). Catalysed by alanine-glyoxylate transaminase / serine-glyoxylate transaminase / serine-pyruvate transaminase: 126887634.
8. Hydroxypyruvate <=> D-Glycerate. D-Glycerate + NAD+ <=> Hydroxypyruvate + NADH + H+ (R01388, EC 1.1.1.81). Catalysed by glyoxylate/hydroxypyruvate reductase: 114340218, 114340310, 126889752, 126889753. Alternatively: D-Glycerate + NADP+ <=> Hydroxypyruvate + NADPH + H+ (R01392, EC 1.1.1.79, 1.1.1.81). Catalysed by glyoxylate/hydroxypyruvate reductase: 114340218, 114340310, 126889752, 126889753.
9. D-Glycerate <=> 3-Phospho-D-glycerate. Reaction R01514. No gene is listed for this step.
10. From the product of step 7: Glycine <=> Ammonia. Reaction R01221 (114329922, 114341929, 114324435, ppl), as in step 4 of reaction sequence 39.

Reaction sequence 65 (genes listed for only part of it)
1. GTP <=> Formamidopyrimidine nucleoside triphosphate. Reaction R00428 (Pu), as in step 1 of reaction sequence 23.
2. Formamidopyrimidine nucleoside triphosphate <=> 2,5-Diaminopyrimidine nucleoside triphosphate. Reaction R05046 (Pu), as in step 2 of reaction sequence 23.
3. 2,5-Diaminopyrimidine nucleoside triphosphate <=> 2,5-Diamino-6-(5'-triphosphoryl-3',4'-trihydroxy-2'-oxopentyl)-amino-4-oxopyrimidine. Reaction R05048 (Pu), as in step 3 of reaction sequence 23.
4. 2,5-Diamino-6-(5'-triphosphoryl-3',4'-trihydroxy-2'-oxopentyl)-amino-4-oxopyrimidine <=> 7,8-Dihydroneopterin 3'-triphosphate. Reaction R04639 (Pu), as in step 4 of reaction sequence 23.
5. 7,8-Dihydroneopterin 3'-triphosphate <=> Dihydroneopterin phosphate. Reaction R04638. No gene is listed for this step.
6. Dihydroneopterin phosphate <=> 7,8-Dihydroneopterin. Reaction R04621. No gene is listed for this step.
- Alternative to steps 5-6: 7,8-Dihydroneopterin 3'-triphosphate <=> 7,8-Dihydroneopterin. 7,8-Dihydroneopterin 3'-triphosphate + 3 H2O <=> 7,8-Dihydroneopterin + 3 Orthophosphate (R04620, EC 3.1.3.1). Catalysed by alkaline phosphatase: 114324832, 114345167, 126882726, 126882768.
7. 7,8-Dihydroneopterin <=> 6-(Hydroxymethyl)-7,8-dihydropterin. Reaction R03504. No gene is listed for this step.
8. 6-(Hydroxymethyl)-7,8-dihydropterin <=> 6-Hydroxymethyl-7,8-dihydropterin diphosphate. Reaction R03503. No gene is listed for this step.
9. From the product of step 7: 6-(Hydroxymethyl)-7,8-dihydropterin <=> Dihydropteroate. Reaction R03066. No gene is listed for this step.
10. From the product of step 8: 6-Hydroxymethyl-7,8-dihydropterin diphosphate <=> Dihydropteroate. Reaction R03067. No gene is listed for this step.
11. Dihydropteroate <=> Dihydrofolate. ATP + Dihydropteroate + L-Glutamate <=> ADP + Orthophosphate + Dihydrofolate (R02237, EC 6.3.2.17). Catalysed by folylpolyglutamate synthase: Fpgs1 (114341617).
12. Dihydrofolate <=> Tetrahydrofolate. Tetrahydrofolate + NAD+ <=> Dihydrofolate + NADH + H+ (R00936, EC 1.5.1.3). Catalysed by dihydrofolate reductase: 126880619. Alternatively: Tetrahydrofolate + NADP+ <=> Dihydrofolate + NADPH + H+ (R00939, EC 1.5.1.3). Catalysed by dihydrofolate reductase: 126880619.

Reaction sequence 66 (genes listed for only part of it)
1. L-Methionine <=> S-Adenosyl-L-methionine. Reaction R00177 (114326772), as in step 1 of reaction sequence 34.
2. S-Adenosyl-L-methionine <=> S-Adenosylmethioninamine. S-Adenosyl-L-methionine + H+ <=> S-Adenosylmethioninamine + CO2 (R00178, EC 4.1.1.50). Catalysed by S-adenosylmethionine decarboxylase: 114327504.
3. S-Adenosylmethioninamine <=> 5'-Methylthioadenosine. S-Adenosylmethioninamine + Putrescine <=> 5'-Methylthioadenosine + Spermidine (R01920, EC 2.5.1.16). Catalysed by spermidine synthase: 114326034.
4. 5'-Methylthioadenosine <=> 5-Methylthio-D-ribose. Reaction R01401. No gene is listed for this step.
5. 5-Methylthio-D-ribose <=> S-Methyl-5-thio-D-ribose 1-phosphate. Reaction R04143. No gene is listed for this step.
- Alternative to steps 4-5: 5'-Methylthioadenosine <=> S-Methyl-5-thio-D-ribose 1-phosphate. 5'-Methylthioadenosine + Orthophosphate <=> Adenine + S-Methyl-5-thio-D-ribose 1-phosphate (R01402, EC 2.4.2.28). Catalysed by 5'-methylthioadenosine phosphorylase: 114325787.
6. S-Methyl-5-thio-D-ribose 1-phosphate <=> S-Methyl-5-thio-D-ribulose 1-phosphate (R04420, EC 5.3.1.23). Catalysed by methylthioribose-1-phosphate isomerase: 114336160.
7. S-Methyl-5-thio-D-ribulose 1-phosphate <=> 2,3-Diketo-5-methylthiopentyl-1-phosphate. S-Methyl-5-thio-D-ribulose 1-phosphate <=> 2,3-Diketo-5-methylthiopentyl-1-phosphate + H2O (R07392, EC 4.2.1.109). Catalysed by methylthioribulose-1-phosphate dehydratase: 114338386.
8. 2,3-Diketo-5-methylthiopentyl-1-phosphate <=> 2-Hydroxy-3-keto-5-methylthiopentenyl-1-phosphate. Reaction R07393. No gene is listed for this step.
9. 2-Hydroxy-3-keto-5-methylthiopentenyl-1-phosphate <=> 1,2-Dihydroxy-5-(methylthio)pent-1-en-3-one. Reaction R07394. No gene is listed for this step.
10. 1,2-Dihydroxy-5-(methylthio)pent-1-en-3-one <=> 4-Methylthio-2-oxobutanoic acid. 1,2-Dihydroxy-5-(methylthio)pent-1-en-3-one + Oxygen <=> 4-Methylthio-2-oxobutanoic acid + Formate (R07364, EC 1.13.11.54). Catalysed by 1,2-dihydroxy-3-keto-5-methylthiopentene dioxygenase: 114324214, Adi1 (114336009).
11. 4-Methylthio-2-oxobutanoic acid <=> L-Methionine. 4-Methylthio-2-oxobutanoic acid + L-Glutamate <=> L-Methionine + 2-Oxoglutarate (R07396, EC 2.6.1.5). Catalysed by tyrosine aminotransferase: 126887122.

Reaction sequence 67 (genes listed for only part of it)
1. 1-Phosphatidyl-D-myo-inositol <=> (GlcNAc)1 (Ino-P)1. UDP-N-acetyl-D-glucosamine + 1-Phosphatidyl-D-myo-inositol <=> UDP + G00143 (R05916, EC 2.4.1.198). Catalysed by phosphatidylinositol N-acetylglucosaminyltransferase subunit A: PIG-A (126883949); phosphatidylinositol N-acetylglucosaminyltransferase subunit H: 126892923; phosphatidylinositol N-acetylglucosaminyltransferase subunit C: PIG-C (126880544); phosphatidylinositol N-acetylglucosaminyltransferase subunit Q: PIG-Q (114327365); phosphatidylinositol N-acetylglucosaminyltransferase subunit P: PIG-P (126878425).
2. (GlcNAc)1 (Ino-P)1 <=> (GlcN)1 (Ino-P)1. Reaction R05917. No gene is listed for this step.
3. (GlcN)1 (Ino-P)1 <=> (GlcN)1 (Ino(acyl)-P)1. G00144 + Palmitoyl-CoA <=> G00145 + CoA (R05918, EC 2.3.-.-). Catalysed by glucosaminylphosphatidylinositol acyltransferase: PIG-Wa (114324572).
4. (GlcN)1 (Ino(acyl)-P)1 <=> (GlcN)1 (Ino(acyl)-P)1 (Man)1. Dolichyl phosphate D-mannose + G00145 <=> Dolichyl phosphate + G00146 (R05919, EC 2.4.1.-). Catalysed by GPI mannosyltransferase 1 subunit M: PIG-M (126892773); GPI mannosyltransferase 1 subunit X: 114325343.
5. (GlcN)1 (Ino(acyl)-P)1 (Man)1 <=> (GlcN)1 (Ino(acyl)-P)1 (Man)2. G00146 + Dolichyl phosphate D-mannose <=> G13128 + Dolichyl phosphate (R12350, EC 2.4.1.-). Catalysed by GPI mannosyltransferase 2: PIG-V (126884205).
6. (GlcN)1 (Ino(acyl)-P)1 (Man)2 <=> (GlcN)1 (Ino(acyl)-P)1 (Man)2 (EtN)1 (P)1. G13128 + Phosphatidylethanolamine <=> G00148 + 1,2-Diacyl-sn-glycerol (R12351, EC 2.7.-.-). Catalysed by GPI ethanolamine phosphate transferase 1: 114325338.
7. (GlcN)1 (Ino(acyl)-P)1 (Man)2 (EtN)1 (P)1 <=> (GlcN)1 (Ino(acyl)-P)1 (Man)3 (EtN)1 (P)1. Dolichyl phosphate D-mannose + G00148 <=> Dolichyl phosphate + G00149 (R05922, EC 2.4.1.-). Catalysed by GPI mannosyltransferase 3: PIG-B (114328340).
8. (GlcN)1 (Ino(acyl)-P)1 (Man)3 (EtN)1 (P)1 <=> (GlcN)1 (Ino(acyl)-P)1 (Man)3 (EtN)2 (P)2. Phosphatidylethanolamine + G00149 <=> 1,2-Diacyl-sn-glycerol + G13044 (R08107, EC 2.7.-.-). Catalysed by GPI ethanolamine phosphate transferase 2/3 subunit F: PIG-F (114336167); GPI ethanolamine phosphate transferase 3 subunit O: PIG-O (126887339).
9. (GlcN)1 (Ino(acyl)-P)1 (Man)3 (EtN)2 (P)2 <=> (GlcN)1 (Ino(acyl)-P)1 (Man)3 (EtN)3 (P)3. Phosphatidylethanolamine + G13044 <=> 1,2-Diacyl-sn-glycerol + G13152 (R12702, EC 2.7.-.-). Catalysed by GPI ethanolamine phosphate transferase 2/3 subunit F: PIG-F; ethanolamine phosphate transferase 2 subunit G: PIG-G (114326400).

Reaction sequence 68
1. L-Glutamine <=> Carbamoyl phosphate. 2 ATP + L-Glutamine + HCO3- + H2O <=> 2 ADP + Orthophosphate + L-Glutamate + Carbamoyl phosphate (R00575, EC 6.3.5.5). Catalysed by carbamoyl-phosphate synthase / aspartate carbamoyltransferase / dihydroorotase: rudimentary (114336164).
2. Carbamoyl phosphate <=> N-Carbamoyl-L-aspartate. Carbamoyl phosphate + L-Aspartate <=> Orthophosphate + N-Carbamoyl-L-aspartate (R01397, EC 2.1.3.2). Catalysed by carbamoyl-phosphate synthase / aspartate carbamoyltransferase / dihydroorotase: rudimentary.
3. N-Carbamoyl-L-aspartate <=> (S)-Dihydroorotate. (S)-Dihydroorotate + H2O <=> N-Carbamoyl-L-aspartate (R01993, EC 3.5.2.3). Catalysed by carbamoyl-phosphate synthase / aspartate carbamoyltransferase / dihydroorotase: rudimentary.
4. (S)-Dihydroorotate <=> Orotate. (S)-Dihydroorotate + Quinone <=> Orotate + Hydroquinone (R01868, EC 1.3.5.2). Catalysed by dihydroorotate dehydrogenase: Dhod (114339147).
5. Orotate + 5-Phospho-alpha-D-ribose 1-diphosphate <=> Orotidine 5'-phosphate. Orotidine 5'-phosphate + Diphosphate <=> Orotate + 5-Phospho-alpha-D-ribose 1-diphosphate (R01870, EC 2.4.2.10). Catalysed by uridine monophosphate synthetase: 114332643.
6. Orotidine 5'-phosphate <=> UMP. Orotidine 5'-phosphate <=> UMP + CO2 (R00965, EC 4.1.1.23). Catalysed by uridine monophosphate synthetase: 114332643.

Reaction sequence 69 (genes listed for only part of it)
1. (25S)-3alpha,7alpha,12alpha-Trihydroxy-5beta-cholestan-26-oyl-CoA <=> (24E)-3alpha,7alpha,12alpha-Trihydroxy-5beta-cholest-24-enoyl-CoA. Reaction R08735. No gene is listed for this step.
2. (24E)-3alpha,7alpha,12alpha-Trihydroxy-5beta-cholest-24-enoyl-CoA <=> (24R,25R)-3alpha,7alpha,12alpha,24-Tetrahydroxy-5beta-cholestanoyl-CoA. (24R,25R)-3alpha,7alpha,12alpha,24-Tetrahydroxy-5beta-cholestanoyl-CoA <=> (24E)-3alpha,7alpha,12alpha-Trihydroxy-5beta-cholest-24-enoyl-CoA + H2O (R04813, EC 4.2.1.107). Catalysed by (3R)-3-hydroxyacyl-CoA dehydrogenase / 3a,7a,12a-trihydroxy-5b-cholest-24-enoyl-CoA hydratase / enoyl-CoA hydratase 2: 126889804.
3. (24R,25R)-3alpha,7alpha,12alpha,24-Tetrahydroxy-5beta-cholestanoyl-CoA <=> 3alpha,7alpha,12alpha-Trihydroxy-5beta-24-oxocholestanoyl-CoA. (24R,25R)-3alpha,7alpha,12alpha,24-Tetrahydroxy-5beta-cholestanoyl-CoA + NAD+ <=> 3alpha,7alpha,12alpha-Trihydroxy-5beta-24-oxocholestanoyl-CoA + NADH + H+ (R04812, EC 1.1.1.-). Catalysed by (3R)-3-hydroxyacyl-CoA dehydrogenase / 3a,7a,12a-trihydroxy-5b-cholest-24-enoyl-CoA hydratase / enoyl-CoA hydratase 2: 126889804.
4. 3alpha,7alpha,12alpha-Trihydroxy-5beta-24-oxocholestanoyl-CoA <=> Choloyl-CoA. Propanoyl-CoA + Choloyl-CoA <=> CoA + 3alpha,7alpha,12alpha-Trihydroxy-5beta-24-oxocholestanoyl-CoA (R03719, EC 2.3.1.176). Catalysed by sterol carrier protein 2: ScpX.
5. New starting compound: (25S)-3alpha,7alpha-Dihydroxy-5beta-cholestanoyl-CoA <=> (24E)-3alpha,7alpha-Dihydroxy-5beta-cholest-24-enoyl-CoA. Reaction R08740. No gene is listed for this step.
6. (24E)-3alpha,7alpha-Dihydroxy-5beta-cholest-24-enoyl-CoA <=> (24R,25R)-3alpha,7alpha,24-Trihydroxy-5beta-cholestanoyl-CoA. (24E)-3alpha,7alpha-Dihydroxy-5beta-cholest-24-enoyl-CoA + H2O <=> (24R,25R)-3alpha,7alpha,24-Trihydroxy-5beta-cholestanoyl-CoA (R04809, EC 4.2.1.107). Catalysed by (3R)-3-hydroxyacyl-CoA dehydrogenase / 3a,7a,12a-trihydroxy-5b-cholest-24-enoyl-CoA hydratase / enoyl-CoA hydratase 2: 126889804.
7. (24R,25R)-3alpha,7alpha,24-Trihydroxy-5beta-cholestanoyl-CoA <=> 3alpha,7alpha-Dihydroxy-5beta-24-oxocholestanoyl-CoA. (24R,25R)-3alpha,7alpha,24-Trihydroxy-5beta-cholestanoyl-CoA + NAD+ <=> 3alpha,7alpha-Dihydroxy-5beta-24-oxocholestanoyl-CoA + NADH + H+ (R04810, EC 1.1.1.-). Catalysed by (3R)-3-hydroxyacyl-CoA dehydrogenase / 3a,7a,12a-trihydroxy-5b-cholest-24-enoyl-CoA hydratase / enoyl-CoA hydratase 2: 126889804.
8. 3alpha,7alpha-Dihydroxy-5beta-24-oxocholestanoyl-CoA <=> Chenodeoxycholoyl-CoA. Propanoyl-CoA + Chenodeoxycholoyl-CoA <=> CoA + 3alpha,7alpha-Dihydroxy-5beta-24-oxocholestanoyl-CoA (R04811, EC 2.3.1.176). Catalysed by sterol carrier protein 2: ScpX.

Reaction sequence 70 (genes listed for only part of it)
1. L-Glutamyl-tRNA(Glu) <=> (S)-4-Amino-5-oxopentanoate. Reaction R04109. No gene is listed for this step.
2. (S)-4-Amino-5-oxopentanoate <=> 5-Aminolevulinate. Reaction R02272. No gene is listed for this step.
3. 5-Aminolevulinate <=> Porphobilinogen. Reaction R00036 (114344613), as in step 2 of reaction sequence 17.
4. Porphobilinogen <=> Hydroxymethylbilane. Reaction R00084 (l(3)02640), as in step 3 of reaction sequence 17.
5. Hydroxymethylbilane <=> Uroporphyrinogen III. Reaction R03165 (114338539), as in step 4 of reaction sequence 17.
6. Uroporphyrinogen III <=> Coproporphyrinogen III. Reaction R03197 (126893431), as in step 5 of reaction sequence 17.
7. Coproporphyrinogen III <=> Coproporphyrin III. Coproporphyrinogen III + 3 Oxygen <=> Coproporphyrin III + 3 Hydrogen peroxide (R04178, EC 1.3.3.15). Catalysed by protoporphyrinogen/coproporphyrinogen III oxidase: 126892477.
8. Coproporphyrin III <=> Fe-coproporphyrin III. Fe-coproporphyrin III + 2 H+ <=> Coproporphyrin III + Fe2+ (R11329, EC 4.99.1.9). Catalysed by protoporphyrin/coproporphyrin ferrochelatase: 126884325.
9. Fe-coproporphyrin III <=> Heme. Reaction R11522. No gene is listed for this step.

Reaction sequence 71 (genes listed for only part of it)
1. L-Tryptophan <=> L-Formylkynurenine. L-Tryptophan + Oxygen <=> L-Formylkynurenine (R00678, EC 1.13.11.11). Catalysed by tryptophan 2,3-dioxygenase: vermilion (114328579).
2. L-Formylkynurenine <=> L-Kynurenine. L-Formylkynurenine + H2O <=> Formate + L-Kynurenine (R01959, EC 3.5.1.9). Catalysed by arylformamidase: 114331961.
3. L-Kynurenine <=> 3-Hydroxy-L-kynurenine. L-Kynurenine + Oxygen + NADPH + H+ <=> 3-Hydroxy-L-kynurenine + NADP+ + H2O (R01960, EC 1.14.13.9). Catalysed by kynurenine 3-monooxygenase: cn (126887295).
4. 3-Hydroxy-L-kynurenine <=> 3-Hydroxyanthranilate. Reaction R02668. No gene is listed for this step.
5. 3-Hydroxyanthranilate <=> 2-Amino-3-carboxymuconate semialdehyde. Reaction R02665. No gene is listed for this step.
6. 2-Amino-3-carboxymuconate semialdehyde <=> Quinolinate. Quinolinate + H2O <=> 2-Amino-3-carboxymuconate semialdehyde (R04293). Non-enzymatic.
7. Quinolinate <=> Nicotinate D-ribonucleotide. Reaction R03348. No gene is listed for this step.
8. Nicotinate D-ribonucleotide <=> Deamino-NAD+. ATP + Nicotinate D-ribonucleotide <=> Diphosphate + Deamino-NAD+ (R03005, EC 2.7.7.1, 2.7.7.18). Catalysed by nicotinamide mononucleotide adenylyltransferase: Nmnat (126880066).
9. Deamino-NAD+ <=> NAD+. ATP + Deamino-NAD+ + L-Glutamine + H2O <=> AMP + Diphosphate + NAD+ + L-Glutamate (R00257, EC 6.3.5.1). Catalysed by NAD+ synthase (glutamine-hydrolysing): 114332889.

Reaction sequence 72
1. Octanoyl-[acp] <=> [Lipoyl-carrier protein E2]-N6-octanoyl-L-lysine. Octanoyl-[acp] + Lipoyl-carrier protein E2 <=> [Lipoyl-carrier protein E2]-N6-octanoyl-L-lysine + Acyl-carrier protein (R12427, EC 2.3.1.181). Catalysed by lipoyltransferase 1: 114343206.
2. [Lipoyl-carrier protein E2]-N6-octanoyl-L-lysine <=> Enzyme N6-(dihydrolipoyl)lysine. [Lipoyl-carrier protein E2]-N6-octanoyl-L-lysine + [Fe-S] cluster scaffold protein carrying a [4Fe-4S]2+ cluster + 2 S-Adenosyl-L-methionine + 2 Reduced [2Fe-2S] ferredoxin + 8 H+ <=> Enzyme N6-(dihydrolipoyl)lysine + [Fe-S] cluster scaffold protein + 2 Hydrogen sulfide + 4 Fe2+ + 2 L-Methionine + 2 5'-Deoxyadenosine + 2 Oxidized [2Fe-2S] ferredoxin (R12423, EC 2.8.1.8). Catalysed by lipoyl synthase: Las.
3. From the substrate of step 1: Octanoyl-[acp] <=> [Glycine cleavage system H]-N6-octanoyl-L-lysine. Reaction R12428 (Lipt2), as in step 1 of reaction sequence 56.
4. [Glycine cleavage system H]-N6-octanoyl-L-lysine <=> Dihydrolipoylprotein. Reaction R12424 (Las), as in step 2 of reaction sequence 56.

Reaction sequence 73 (genes listed for only part of it)
1. L-Tryptophan <=> 5-Hydroxy-L-tryptophan. Tetrahydrobiopterin + L-Tryptophan + Oxygen <=> 5-Hydroxy-L-tryptophan + Dihydrobiopterin + H2O (R01814, EC 1.14.16.4). Catalysed by tryptophan 5-monooxygenase: 126886746.
2. 5-Hydroxy-L-tryptophan <=> Serotonin. 5-Hydroxy-L-tryptophan <=> Serotonin + CO2 (R02701, EC 4.1.1.28). Catalysed by aromatic-L-amino-acid/L-tryptophan decarboxylase: 114324460, 114324462, 114324464.
3. Serotonin <=> N-Acetylserotonin. Acetyl-CoA + Serotonin <=> CoA + N-Acetylserotonin (R02911, EC 2.3.1.87). Catalysed by arylalkylamine N-acetyltransferase: 114331350.
4. N-Acetylserotonin <=> Melatonin. Reaction R03130. No gene is listed for this step.

Reaction sequence 74 (genes listed for only part of it)
1. L-Tyrosine <=> 3,4-Dihydroxy-L-phenylalanine. L-Tyrosine + Oxygen <=> 3,4-Dihydroxy-L-phenylalanine + H2O (R00731, EC 1.14.18.1). Catalysed by tyrosinase: 126887456.
2. 3,4-Dihydroxy-L-phenylalanine <=> Dopamine. 3,4-Dihydroxy-L-phenylalanine <=> Dopamine + CO2 (R02080, EC 4.1.1.28). Catalysed by aromatic-L-amino-acid/L-tryptophan decarboxylase: 114324460, 114324462, 114324464.
3. Dopamine <=> L-Noradrenaline. Dopamine + 2 Ascorbate + Oxygen <=> L-Noradrenaline + 2 Monodehydroascorbate + H2O (R02535, EC 1.14.17.1). Catalysed by dopamine beta-monooxygenase: Tbh (114339812).
4. L-Noradrenaline <=> L-Adrenaline. Reaction R02533. No gene is listed for this step.

Reaction sequence 75 (genes listed for only part of it)
1. Keratan sulfate <=> (Gal)2 (GlcNAc)2 (S)3. Reaction R07805. No gene is listed for this step.
2. (Gal)2 (GlcNAc)2 (S)3 <=> (Gal)2 (GlcNAc)2 (S)2. Reaction R07806. No gene is listed for this step.
3. (Gal)2 (GlcNAc)2 (S)2 <=> (Gal)1 (GlcNAc)2 (S)2. Reaction R07807. No gene is listed for this step.
4. (Gal)1 (GlcNAc)2 (S)2 <=> (Gal)1 (GlcNAc)2 (S)1. G13073 + H2O <=> G13074 + Sulfate (R07808, EC 3.1.6.14). Catalysed by N-acetylglucosamine-6-sulfatase: 114333312.
5. (Gal)1 (GlcNAc)2 (S)1 <=> (Gal)1 (GlcNAc)1 (S)1. G13074 + H2O <=> G01391 + N-Acetyl-D-glucosamine (R07809, EC 3.2.1.52). Catalysed by hexosaminidase: 114329869, 114329988, Hexo1 (126888032), Hexo2 (126890654).
- Alternative to steps 4-5: (Gal)1 (GlcNAc)2 (S)2 <=> (Gal)1 (GlcNAc)1 (S)1. G13073 + H2O <=> G01391 + N-Acetyl-D-glucosamine 6-sulfate (R07810, EC 3.2.1.52). Catalysed by hexosaminidase: 114329869, 114329988, Hexo1, Hexo2.

Reaction sequence 76 (genes listed for only part of it)
1. D-Glucose 1-phosphate <=> UDP-glucose. Reaction R00289 (126887247), as in step 3 of reaction sequence 53.
2. UDP-glucose <=> Amylose. UDP-glucose + Amylose <=> UDP + Amylose (R00292, EC 2.4.1.11). Catalysed by glycogen synthase: GlyS (114329617).
3. From the substrate of step 1: D-Glucose 1-phosphate <=> ADP-glucose. Reaction R00948. No gene is listed for this step.
4. ADP-glucose <=> Amylose. Reaction R02421. No gene is listed for this step.
5. Amylose <=> Starch (R02110, EC 2.4.1.18). Catalysed by 1,4-alpha-glucan branching enzyme: 126881123.

Reaction sequence 77 (genes listed for only part of it)
1. 1D-myo-Inositol 1,3,4-trisphosphate <=> 1D-myo-Inositol 1,3,4,6-tetrakisphosphate. ATP + 1D-myo-Inositol 1,3,4-trisphosphate <=> ADP + 1D-myo-Inositol 1,3,4,6-tetrakisphosphate (R03429, EC 2.7.1.159). Catalysed by inositol-1,3,4-trisphosphate 5/6-kinase / inositol-tetrakisphosphate 1-kinase: 114327223.
2. 1D-myo-Inositol 1,3,4,6-tetrakisphosphate <=> 1D-myo-Inositol 1,3,4,5,6-pentakisphosphate. ATP + 1D-myo-Inositol 1,3,4,6-tetrakisphosphate <=> ADP + 1D-myo-Inositol 1,3,4,5,6-pentakisphosphate (R03478, EC 2.7.1.140). Catalysed by inositol-polyphosphate multikinase: Ipk2 (126887846).
3. 1D-myo-Inositol 1,3,4,5,6-pentakisphosphate <=> Phytic acid. Reaction R05202. No gene is listed for this step.

This pathway is Metabolic pathways - Diabrotica virgifera virgifera (western corn rootworm).
KEGG pathway dvv01100
